Gut microbiome atlas model msp_0093: Glycerophospholipid metabolism
Organism: [Clostridium] sp. CAG:62 (metagenomic species pangenome msp_0093)
14 reactions.
The model file names no subsystems; reactions are grouped by the subsystem or pathway that their identifiers have in BiGG, VMH, KEGG or MetaCyc, so a group may be only a fragment of its pathway.

reaction | equation | compartment | EC | gene rule | PMID
rxn00758: sn-Glycero-3-phosphocholine glycerophosphohydrolase | H2O + Glycerophosphocholine -> Glycerol-3-phosphate + Choline | cytosol | 3.1.4.2, 3.1.4.46 | - | -
rxn00616: sn-Glycerol-3-phosphate:(acceptor) 2-oxidoreductase | FAD + Glycerol-3-phosphate <-> Glycerone-phosphate + FADH2 | cytosol | 1.1.99.5 | - | -
rxn00611: sn-Glycerol-3-phosphate:NAD+ 2-oxidoreductase | NADH + H+ + Glycerone-phosphate -> NAD + Glycerol-3-phosphate | cytosol | 1.1.1.8, 1.1.1.94, 1.1.1.261 | - | -
rxn00621: CTP:sn-glycerol-3-phosphate cytidylyltransferase | CTP + Glycerol-3-phosphate <-> PPi + CDPglycerol | cytosol | 2.7.7.39 | - | -
rxn06045: CDPdiacylglycerol:sn-glycerol-3-phosphate 3-phosphatidyltransferase | Glycerol-3-phosphate + CDP-diacylglycerol -> CMP + Phosphatidylglycerophosphate | cytosol | 2.7.8.5 | - | -
rxn06080: Phosphatidylglycerophosphate phosphohydrolase | H2O + Phosphatidylglycerophosphate -> Phosphate + H+ + Phosphatidylglycerol | cytosol | 3.1.3.27 | - | -
rxn06081 | CDP-diacylglycerol + Phosphatidylglycerol -> CMP + Cardiolipin | cytosol | 2.7.8.- | - | -
rxn07267: cardiolipin synthase | 2 Phosphatidylglycerol <-> Glycerol + Cardiolipin | cytosol | 2.7.8.- | - | -
rxn01073: sn-Glycero-3-phosphoethanolamine glycerophosphohydrolase | H2O + Glycerophosphoethanolamine -> Glycerol-3-phosphate + Aminoethanol | cytosol | 3.1.4.2, 3.1.4.46 | - | -
rxn06043: CTP:phosphatidate cytidyltransferase | CTP + 1,2-diacyl-sn-glycerol 3-phosphate <-> PPi + CDP-diacylglycerol | cytosol | 2.7.7.41 | - | -
rxn06090: Phsophatidyl-L-serine carboxy-lyase | H+ + ps_BS -> CO2 + Phosphatidylethanolamine | cytosol | 4.1.1.65 | - | -
rxn06091: S-Adenosyl-L-methionine:phosphatidylethanolamine N-methyltransferase | S-Adenosyl-L-methionine + Phosphatidylethanolamine -> S-Adenosyl-homocysteine + H+ + Phosphatidyl-N-methylethanolamine | cytosol | 2.1.1.17 | - | -
rxn05970: S-Adenosyl-L-methionine:phosphatidyl-N-methylethanolamine | S-Adenosyl-homocysteine + H+ + Lecithin -> S-Adenosyl-L-methionine + Phosphatidyl-N-dimethylethanolamine | cytosol | 2.1.1.71 | - | -
rxn06376: S-Adenosyl-L-methionine:phosphatidyl-N-methylethanolamine | S-Adenosyl-L-methionine + Phosphatidyl-N-methylethanolamine <-> S-Adenosyl-homocysteine + Phosphatidyl-N-dimethylethanolamine | cytosol | 2.1.1.71 | - | -